Galactose metabolism in Lactobacillus fermentum ATCC 14931
Subsystem of AGORA2 Lactobacillus fermentum ATCC 14931, a genome-scale metabolic model of Lactobacillus fermentum ATCC 14931, version 2.01. It holds 8 reactions and 6 genes.
Reactions are grouped by the subsystem they have in other AGORA2 strains.

reaction | equation | compartment | EC | gene rule | PMID
Ketohexokinase (D-Tagatose) | ATP + D-tagatose -> ADP + proton + D-Tagatose 1-phosphate | cytoplasm | - | - | -
D-Tagatose 1-Phosphate D-Glyceraldehyde-3-Phosphate-Lyase | D-Tagatose 1-phosphate <-> Dihydroxyacetone phosphate + D-Glyceraldehyde | cytoplasm | - | - | -
b-galactosidase | Water + Lactose -> D-Galactose + D-glucose | cytoplasm | 3.2.1.23 | 525325.3.peg.1656 and 525325.3.peg.1657 | -
Galactokinase | ATP + D-Galactose -> ADP + D-galactopyranose 1-phosphate + proton | cytoplasm | 2.7.1.6 | 525325.3.peg.571 | -
Galactose-1-Phosphate Uridylyltransferase | D-galactopyranose 1-phosphate + proton + UTP <-> Diphosphate + UDP-D-galactose(2-) | cytoplasm | 2.7.7.10, 2.7.7.64 | 525325.3.peg.570 | -
UDPglucose 4-Epimerase | UDPglucose <-> UDP-D-galactose(2-) | cytoplasm | 5.1.3.2 | 525325.3.peg.1708 | -
UDPglucose-Hexose-1-Phosphate Uridylyltransferase | D-galactopyranose 1-phosphate + UDPglucose <-> D-Glucose 1-phosphate + UDP-D-galactose(2-) | cytoplasm | 2.7.7.12 | - | -
UTP-Glucose-1-Phosphate Uridylyltransferase | D-Glucose 1-phosphate + proton + UTP <-> Diphosphate + UDPglucose | cytoplasm | 2.7.7.9 | 525325.3.peg.791 | -